Cardiolipin Biosynthesis CL(18:4(6Z,9Z,12Z,15Z)/18:2(9Z,12Z)/22:5(4Z,7Z,10Z,13Z,16Z)/16:0) (SMP0219981)

Organism: Homo sapiens
Category: Metabolite Pathway / Metabolic

Summary:
Cardiolipin (CL) is an important component of the inner mitochondrial membrane where it constitutes about 20% of the total lipid composition. It is essential for the optimal function of numerous enzymes that are involved in mitochondrial energy metabolism (Wikipedia). Cardiolipin biosynthesis occurs mainly in the mitochondria, but there also exists an alternative synthesis route for CDP-diacylglycerol that takes place in the endoplasmic reticulum. This second route may supplement this pathway. All membrane-localized enzymes are coloured dark green in the image. First, dihydroxyacetone phosphate (or glycerone phosphate) from glycolysis is used by the cytosolic enzyme glycerol-3-phosphate dehydrogenase [NAD(+)] to synthesize sn-glycerol 3-phosphate. Second, the mitochondrial outer membrane enzyme glycerol-3-phosphate acyltransferase esterifies an acyl-group to the sn-1 position of sn-glycerol 3-phosphate to form 1-acyl-sn-glycerol 3-phosphate (lysophosphatidic acid or LPA). Third, the enzyme 1-acyl-sn-glycerol-3-phosphate acyltransferase converts LPA into phosphatidic acid (PA or 1,2-diacyl-sn-glycerol 3-phosphate) by esterifying an acyl-group to the sn-2 position of the glycerol backbone. PA is then transferred to the inner mitochondrial membrane to continue cardiolipin synthesis. Fourth, magnesium-dependent phosphatidate cytidylyltransferase catalyzes the conversion of PA into CDP-diacylglycerol. Fifth, CDP-diacylglycerol--glycerol-3-phosphate 3-phosphatidyltransferase synthesizes phosphatidylglycerophosphate (PGP). Sixth, phosphatidylglycerophosphatase and protein-tyrosine phosphatase dephosphorylates PGP to form phosphatidylglycerol (PG). Last, cardiolipin synthase catalyzes the synthesis of cardiolipin by transferring a phosphatidyl group from a second CDP-diacylglycerol to PG. It requires a divalent metal cation cofactor.

Proteins:
Glycerol-3-phosphate dehydrogenase [NAD(+)], cytoplasmic (GPD1, P21695); 1-Acyl-sn-glycerol-3-phosphate acyltransferase epsilon (AGPAT5, Q9NUQ2); Phosphatidate cytidylyltransferase 2 (CDS2, O95674); CDP-diacylglycerol--glycerol-3-phosphate 3-phosphatidyltransferase, mitochondrial (PGS1, Q32NB8); Phosphatidylglycerophosphatase and protein-tyrosine phosphatase 1 (PTPMT1, Q8WUK0); Cardiolipin synthase (CRLS1, Q9UJA2); Glycerol-3-phosphate acyltransferase

Genes in the diagram:
GPAM

Metabolites:
CDP-DG(22:5(4Z,7Z,10Z,13Z,16Z)/16:0); Coenzyme A; Cytidine monophosphate; Cytidine triphosphate; Dihydroxyacetone phosphate; Glycerol 3-phosphate; Hydrogen Ion; Linoleoyl-CoA; LysoPA(18:4(6Z,9Z,12Z,15Z)/0:0); NAD; NADH; PA(18:4(6Z,9Z,12Z,15Z)/18:2(9Z,12Z)); PG(16:0/16:0); Phosphate; Pyrophosphate; Stearidonoyl-CoA; Water

Reactions among these elements:
1. Dihydroxyacetone phosphate + NADH => Glycerol 3-phosphate + NAD; enzyme: Glycerol-3-phosphate dehydrogenase [NAD(+)], cytoplasmic (GPD1)
2. Stearidonoyl-CoA + Glycerol 3-phosphate => Coenzyme A + LysoPA(18:4(6Z,9Z,12Z,15Z)/0:0); enzyme: Glycerol-3-phosphate acyltransferase (GPAM)

References:
PMID 16678169, PMID 21173190, PMID 22409430, PMID 16460752, PMID 24549054, PMID 7772607, PMID 14702039, PMID 17974005